Citric acid cycle in Clostridium massilioamazoniensis ND2
Subsystem of AGORA2 Clostridium massilioamazoniensis ND2, a genome-scale metabolic model of Clostridium massilioamazoniensis ND2, version 2.01. It holds 9 reactions and 5 genes.

reaction | equation | compartment | EC | gene rule | PMID
aconitase (half-reaction A, Citrate hydro-lyase) | Citrate <=> cis-Aconitate + H2O | cytosol | 4.2.1.3 | unknown gene and Clostridium_massilioamazoniensis_ND2.RAST.CDS.3178 | -
aconitase (half-reaction B, Isocitrate hydro-lyase) | cis-Aconitate + H2O <=> Isocitrate | cytosol | 4.2.1.3 | unknown gene and Clostridium_massilioamazoniensis_ND2.RAST.CDS.3178 | -
phosphoenolpyruvate carboxykinase | ATP + Oxaloacetate <=> ADP + CO2 + Phosphoenolpyruvate | cytosol | 4.1.1.49 | Clostridium_massilioamazoniensis_ND2.RAST.CDS.2115 | -
fumarate reductase | Fumarate + Menaquinol 8 => Menaquinone 8 + Succinate | cytosol | 1.3.99.1 | unknown genes and Clostridium_massilioamazoniensis_ND2.RAST.CDS.1335 and unknown genes | -
succinate dehydrogenase | FAD + Succinate <=> FADH2 + Fumarate | cytosol | 1.3.5.2 | Clostridium_massilioamazoniensis_ND2.RAST.CDS.1335 | -
fumarate reductase | 2-Demethylmenaquinol 8 + Fumarate => 2-Demethylmenaquinone 8 + Succinate | cytosol | 1.3.99.1 | unknown genes and Clostridium_massilioamazoniensis_ND2.RAST.CDS.1335 and unknown gene | -
succinate dehydrogenase (irreversible) | Ubiquinone-8 + Succinate => Fumarate + Ubiquinol-8 | cytosol | 1.3.5.2 | unknown genes and Clostridium_massilioamazoniensis_ND2.RAST.CDS.1335 and unknown genes | -
fumarate reductase | Fumarate + Ubiquinol-8 => Ubiquinone-8 + Succinate | cytosol | 1.3.99.1 | - | -
Fumarase | Fumarate + H2O <=> L-malate | cytosol | 4.2.1.2 | Clostridium_massilioamazoniensis_ND2.RAST.CDS.3030 or Clostridium_massilioamazoniensis_ND2.RAST.CDS.3031 | -